ROS detoxification in Bacillus cereus HuA2 3
Subsystem of AGORA2 Bacillus cereus HuA2 3, a genome-scale metabolic model of Bacillus cereus HuA2 3, version 2.01. It holds 3 reactions and 18 genes.

1. Superoxide Dismutase, EC 1.15.1.1
   2 proton + 2 superoxide -> Hydrogen peroxide + O2  (cytosol)
   Genes: (IG5_RS02525 or IG5_RS25510) or IG5_RS11645 or IG5_RS00065
   KEGG R00275; MetaNetX MNXR104498

2. hydrogen peroxide reductase (thioredoxin), EC 1.11.1.7
   Hydrogen peroxide + Reduced thioredoxin -> 2 Water + Oxidized thioredoxin  (cytosol)
   Genes: IG5_RS00455 or IG5_RS08385 or IG5_RS15595 or IG5_RS11240 or WP_000448627.1 or IG5_RS15105 or WP_000841321.1 or WP_001053277.1 or IG5_RS04715 or IG5_RS26690
   MetaNetX MNXR84323

3. Hydrogen-Peroxide:Hydrogen-Peroxide Oxidoreductase Ec:1.11.1.6
   2 Hydrogen peroxide -> 2 Water + O2  (cytosol)
   Genes: (IG5_RS10065 or IG5_RS19005 or WP_001003629.1 or WP_016090923.1) or (WP_001003629.1 or IG5_RS19005 or IG5_RS10065 or WP_016090923.1)
   MetaNetX MNXR1045

Genes: IG5_RS02525, IG5_RS25510, IG5_RS11645, IG5_RS00065, IG5_RS00455, IG5_RS08385, IG5_RS15595, IG5_RS11240, WP_000448627.1, IG5_RS15105, WP_000841321.1, WP_001053277.1, IG5_RS04715, IG5_RS26690, IG5_RS10065, IG5_RS19005, WP_001003629.1, WP_016090923.1